One subsystem of Coproplasma_stercorigallinarum_corn_gapFilled_adapted (ParkinsonLab/Chicken_microbiome), a genome-scale metabolic model of an organism or community that the file does not name: 3 reactions and 3 genes.

reaction | equation | compartment | EC | gene rule | PMID
ATP:acetate phosphotransferase | ATP + Acetate <-> ADP + Acetylphosphate | cytosol | 2.7.2.1 | k141_639_1_1113 | -
Formate:tetrahydrofolate ligase (ADP-forming) | ATP + Formate + Tetrahydrofolate -> ADP + Phosphate + 10-Formyltetrahydrofolate | cytosol | 6.3.4.3 | k141_286_1636_3285 | -
pyruvate ferredoxin oxidoreductase | CO2 + H+ + Acetyl-CoA + 2 Reducedferredoxin <-> Pyruvate + CoA + 2 Oxidizedferredoxin | cytosol | 1.2.7.1 | k141_852_3830_294 | -

Genes: k141_639_1_1113, k141_286_1636_3285, k141_852_3830_294

Subsystem: reductive glycine pathway of autotrophic CO2 fixation